iAM388 (Fxe/biomodels): genome-scale metabolic model of Campylobacter jejuni subsp. jejuni NCTC 11168 = ATCC 700819
File iAM388.xml in the GitHub repository Fxe/biomodels.

The model has 538 reactions, 472 metabolites and 388 genes. Metabolites by compartment: unstated 412, extracellular space 59, hp 1.
The model file names no subsystems; reactions are grouped by the subsystem or pathway that their identifiers have in BiGG, VMH, KEGG or MetaCyc, so a group may be only a fragment of its pathway.

Subsystems (reactions, genes):
- Cofactor and Prosthetic Group Biosynthesis: 65, 51
- Reactions with no subsystem: 61, 60
- Transport: 47, 61
- Nucleotide Salvage Pathway: 37, 12
- Exchange/demand reaction: 32, 0
- Exchange and demand reactions: 30, 0
- Transport, extracellular: 26, 8
- Arginine and proline metabolism: 19, 14
- Tyrosine, Tryptophan, and Phenylalanine Metabolism: 18, 15
- Purine and Pyrimidine Biosynthesis: 18, 18
- Cell Envelope Biosynthesis: 16, 14
- Threonine and Lysine Metabolism: 12, 12
- Valine, leucine, and isoleucine metabolism: 12, 8
- Glycolysis / Gluconeogenesis: 9, 9
- Histidine metabolism: 9, 9
- Alternate Carbon Metabolism: 8, 4
- Methionine Metabolism: 7, 7
- Membrane Lipid Metabolism: 7, 8
- Folate Metabolism: 7, 5
- Lipopolysaccharide Biosynthesis / Recycling: 7, 7
- Alanine and Aspartate Metabolism: 6, 5
- Cysteine Metabolism: 6, 3
- Citric Acid Cycle: 6, 11
- Pentose phosphate pathway: 5, 4
- Pyruvate metabolism: 4, 4
- ROS Detoxification: 3, 4
- Folate biosynthesis: 3, 3
- Fructose and mannose metabolism: 3, 2
- Galactose metabolism: 3, 2
- Respiratory chain: 3, 6
- Glycine and Serine Metabolism: 3, 3
- Fatty acid synthesis: 2, 5
- Glutamate metabolism: 2, 3
- LPS Biosynthesis: 2, 0
- Menaquinone Biosynthesis: 2, 1
- Oxidative Phosphorylation: 2, 11
- Glyoxylate and dicarboxylate metabolism: 2, 3
- Anaplerotic Reactions: 2, 1
- Riboflavin metabolism: 2, 2
- Aminosugar metabolism: 1, 1
- Nitrite metabolism: 1, 1
- Pyruvate metabolism/TCA Reactions: 1, 1
- Amino Acid Metabolism: 1, 1
- Glyoxylate Metabolism: 1, 1
- Glyoxylate Biosynthesis: 1, 0
- Heme synthesis: 1, 1
- Porphyrin and chlorophyll metabolism: 1, 1
- Polyprenyl Metabolism: 1, 1
- Ubiquinone and other terpenoid-quinone biosynthesis: 1, 0
- Methionine and cysteine metabolism: 1, 1
- Nicotinate and nicotinamide metabolism: 1, 1
- Pyrimidine metabolism: 1, 1
- Nucleotide interconversion: 1, 1
- Nitrogen metabolism: 1, 1
- Redox Metabolism: 1, 0
- Vitamins and Cofactor Biosynthesis: 1, 1
- Peptidoglycan biosynthesis: 1, 1
- Peptidoglycan Metabolism: 1, 0
- Purine synthesis: 1, 1
- Vitamin B6 metabolism: 1, 0
- Cofactor biosynthesis: Vitamin B6: 1, 1
- Nucleotide Metabolism: 1, 1
- UTP/CTP de novo Synthesis: 1, 1
- TCA cycle: 1, 1
- Flavonoid, isoflavonoid, and polyphenol metabolism: 1, 4
- Glycolysis: 1, 1
- Thiamine metabolism: 1, 1
- Channel-type facilitator: 1, 0
- Phenylalanine, tyrosine and tryptophan biosynthesis: 1, 1

Biomass reaction Biomass: 0.05 5-Methyltetrahydrofolate + 5e-05 Acetyl-CoA + 0.488 ala-L + 0.001 AMP C10H12N5O7P + 0.281 arg-L + 0.229 asn-L + 0.229 asp-L + 45.7318 ATP + 6e-06 Biotin + 0.027907 Cardiolipin (Hpylori) + 6e-06 Coenzyme A + 0.126 CTP + 0.087 cys-L + 0.0247 DATP + 0.0254 DCTP + 0.0254 DGTP + 0.0247 DTTP + 1e-05 Flavin adenine dinucleotide oxidized + 0.25 gln-L + 0.25 glu-L + 0.582 Glycine + 0.203 GTP + 45.5608 H2O + 0.09 his-L + 0.276 ile-L + 0.428 leu-L + 0.0084 Lipopolysacharide Hp specific + 0.326 lys-L + 0.146 met-L + 6e-06 Menaquinone 6 + 0.00215 Nicotinamide adenine dinucleotide + 5e-05 Nicotinamide adenine dinucleotide - reduced + 0.00013 Nicotinamide adenine dinucleotide phosphate + 0.0004 Nicotinamide adenine dinucleotide phosphate - reduced + 0.0748946 Phosphatidylethanolamine Hp specific + 0.0276 Peptidoglycan subunit of Escherichia coli + 0.0163548 Phosphatidylglycerol Hp specific + 0.176 phe-L + 6e-06 Protoheme C34H30FeN4O4 + 0.21 pro-L + 0.0033748 Phosphatidylserine Hp specific + 0.035 Putrescine + 6e-06 Pyridoxal 5'-phosphate + 0.205 ser-L + 0.007 Spermidine + 3e-06 Succinyl-CoA + 6e-06 Thiamine diphosphate + 0.241 thr-L + 0.054 trp-L + 0.131 tyr-L + 0.003 UDPglucose + 0.136 UTP + 0.402 val-L => 41.6918 ADP + 41.6914 H+ + 41.6936 Phosphate + 0.668191 Diphosphate